Transport reactions in Homo sapiens (part 5 of 22)
Subsystem of blankName (saracardoso/Metabolic_Models), a genome-scale metabolic model of Homo sapiens. It holds 4034 reactions and 586 genes.

- 10-HETE [cytosol] → 10-HETE [extracellular]. Transport of W-Hydroxyl Arachidonic Acid, Diffusion, no gene assigned. Closed in the default model.
- HCO3- [cytosol] + S-glutathionyl-ethacrynic acid [cytosol] + 10-HETE [extracellular] → 10-HETE [cytosol] + HCO3- [extracellular] + S-glutathionyl-ethacrynic acid [extracellular]. Resistance-Nodulation-Cell Division (Rnd) Tcdb:2.A.60.1.5, encoded by SLCO1B1. PMID 11076396, 14579113. MetaNetX MNXR106135. Closed in the default model.
- GSH [cytosol] + HCO3- [cytosol] + 10-HETE [extracellular] → 10-HETE [cytosol] + GSH [extracellular] + HCO3- [extracellular]. Resistance-Nodulation-Cell Division (Rnd) Tcdb:2.A.60.1.2, encoded by SLCO2A1. PMID 11076394, 11076396, 14579113. MetaNetX MNXR106212. Closed in the default model.
- 10-HETE [extracellular] → 10-HETE [cytosol]. Organic Anion Transporter 5 Utilized Transport, encoded by SLC22A10. PMID 11023036, 12739169, 12856180, 12883891, 1554704, 18021224, 4553030, 793184, 8725559, 8781017. MetaNetX MNXR106235. Closed in the default model.
- dehydroepiandrosterone sulfate [extracellular] + HCO3- [cytosol] + S-glutathionyl-ethacrynic acid [cytosol] → dehydroepiandrosterone sulfate [cytosol] + HCO3- [extracellular] + S-glutathionyl-ethacrynic acid [extracellular]. MAR06135, encoded by SLCO1B1. PMID 14579113, 11076396. MetaNetX MNXR106126. Closed in the default model.
- dehydroepiandrosterone sulfate [extracellular] → dehydroepiandrosterone sulfate [cytosol]. MAR06249, encoded by ABCC11 or SLCO2B1. PMID 12883891, 12856180, 11023036, 1554704, 18021224, 4553030, 793184, 8725559, 8781017, 12739169. MetaNetX MNXR97397. Closed in the default model.
- dehydroepiandrosterone sulfate [extracellular] + HCO3- [cytosol] → dehydroepiandrosterone sulfate [cytosol] + HCO3- [extracellular]. MAR08847, encoded by SLCO1A2 or SLCO1B3 or SLCO1B1 or SLCO2B1. MetaNetX MNXR97398. Closed in the default model.
- estrone 3-sulfate [extracellular] + HCO3- [cytosol] + S-glutathionyl-2-4-dinitrobenzene [cytosol] → estrone 3-sulfate [cytosol] + HCO3- [extracellular] + S-glutathionyl-2-4-dinitrobenzene [extracellular]. MAR06131, encoded by SLCO1B1. PMID 14579113, 11076396. MetaNetX MNXR106122. Closed in the default model.
- estrone 3-sulfate [extracellular] + HCO3- [cytosol] + S-glutathionyl-ethacrynic acid [cytosol] → estrone 3-sulfate [cytosol] + HCO3- [extracellular] + S-glutathionyl-ethacrynic acid [extracellular]. MAR06132, encoded by SLCO1B1. PMID 14579113, 11076396. MetaNetX MNXR106123. Closed in the default model.
- estrone 3-sulfate [extracellular] → estrone 3-sulfate [cytosol]. MAR06248, encoded by SLCO2B1. PMID 12883891, 12856180, 11023036, 1554704, 18021224, 4553030, 793184, 8725559, 8781017, 12739169. MetaNetX MNXR106234. Closed in the default model.
- estrone 3-sulfate [extracellular] + 2 Na+ [extracellular] → estrone 3-sulfate [cytosol] + 2 Na+ [cytosol]. MAR07946, encoded by SLC10A1 or SLC10A2. MetaNetX MNXR97964. Closed in the default model.
- ATP [cytosol] + estrone 3-sulfate [extracellular] + H2O [cytosol] → ADP [cytosol] + estrone 3-sulfate [cytosol] + H+ [cytosol] + Pi [cytosol]. Estrone-Sulphate Transport by ABCa8, encoded by ABCA8. Rhea 65957, 65956. Closed in the default model.
- folate [extracellular] + H+ [extracellular] → folate [cytosol] + H+ [cytosol]. Transport of Folate, encoded by SLC46A1. PMID 19762432. MetaNetX MNXR99612. Closed in the default model.
- AKG [cytosol] + folate [extracellular] + Na+ [extracellular] → AKG [extracellular] + folate [cytosol] + Na+ [cytosol]. Folate Transport by Oat1, encoded by SLC22A6. Closed in the default model.
- AKG [extracellular] + Glutarate [cytosol] → AKG [cytosol] + Glutarate [extracellular]. Transport of Glutarate, Extracellular, Antiport, encoded by SLC22A8. Closed in the default model.
- AKG [cytosol] + 4-hydroxy-2-quinolinecarboxylic acid [extracellular] → 4-hydroxy-2-quinolinecarboxylic acid [cytosol] + AKG [extracellular]. Transport of Kynurenic Acid, encoded by SLC22A8 or SLC22A6. Closed in the default model.
- 4-hydroxy-2-quinolinecarboxylic acid [extracellular] ⇌ 4-hydroxy-2-quinolinecarboxylic acid [cytosol]. Transport of Kynurenic Acid, no gene assigned.
- AKG [cytosol] + 5-hydroxytryptophol [extracellular] ⇌ 5-hydroxytryptophol [cytosol] + AKG [extracellular]. Transport by Oat1/Oat3 into Extracellular Space, encoded by SLC22A8 or SLC22A6. PMID 14737013.
- folate [extracellular] + HCO3- [cytosol] → folate [cytosol] + HCO3- [extracellular]. Folate Transport by OATP, encoded by SLCO1A2 or SLCO1B1. Closed in the default model.
- 4-coumarate [cytosol] + hydroxide [extracellular] ⇌ hydroxide [cytosol] + 4-coumarate [extracellular]. Transport of Trans-4-Coumarate, Extracellular, encoded by SLC22A11. PMID 21538853, 17229912.
- hydroxide [cytosol] + 5,10-methylene-THF [extracellular] ⇌ 5,10-methylene-THF [cytosol] + hydroxide [extracellular]. Transport by Rfc into Extracellular Space, encoded by SLC19A1. PMID 12852262.
- 5,10-methylene-THF [cytosol] → 5,10-methylene-THF [mitochondria]. MAR03950, no gene assigned. MetaNetX MNXR101630. Closed in the default model.
- 5,10-methylene-THF [cytosol] + ATP [cytosol] + H2O [cytosol] → ADP [cytosol] + H+ [cytosol] + Pi [cytosol] + 5,10-methylene-THF [extracellular]. Transport by ABCa11 into Extracellular Space, encoded by ABCB4 or ABCC2 or ABCC1 or ABCC5 or ABCG2 or ABCC11 or ABCC4. PMID 21568705. Closed in the default model.
- H+ [extracellular] + 5,10-methylene-THF [extracellular] → 5,10-methylene-THF [cytosol] + H+ [cytosol]. Transport by Pcet into Extracellular Space, encoded by SLC46A1. PMID 24653705, 23609145. Closed in the default model.
- 5,10-methylene-THF [extracellular] → 5,10-methylene-THF [cytosol]. Transport by Folr into Extracellular Space (EC 3.6.3.44), encoded by FOLR1 or FOLR3 or FOLR2. PMID 21568705. Closed in the default model.
- 3 hydroxide [extracellular] + thiamin-PPP [cytosol] → 3 hydroxide [cytosol] + thiamin-PPP [extracellular]. MAR07687, encoded by SLC19A1. PMID 9602167. MetaNetX MNXR104826.
- H2O [cytosol] + THF [extracellular] → H2O [extracellular] + THF [cytosol]. Tetrahydrofolate Transport via Anion Antiport, encoded by SLC19A1. PMID 11375437, 14770311. MetaNetX MNXR104811. Closed in the default model.
- THF [cytosol] → THF [mitochondria]. MAR03952, no gene assigned. MetaNetX MNXR104812. Closed in the default model.
- THF [cytosol] ⇌ THF [lysosome]. MAR08134, no gene assigned. MetaNetX MNXR104812.
- chloride [extracellular] + Na+ [extracellular] → chloride [cytosol] + Na+ [cytosol]. MAR06524, encoded by SLC12A3. Closed in the default model.
- chloride [extracellular] + HCO3- [cytosol] → chloride [cytosol] + HCO3- [extracellular]. MAR06525, encoded by SLC4A1 or CELSR3 or SLC26A4 or SLC26A3 or SLC4A9 or SLC4A3 or SLC4A2. Closed in the default model.
- 2 chloride [extracellular] + Na+ [extracellular] + NH4+ [extracellular] → 2 chloride [cytosol] + Na+ [cytosol] + NH4+ [cytosol]. MAR06526, encoded by SLC12A2 or SLC12A1. Closed in the default model.
- chloride [extracellular] + NH4+ [extracellular] → chloride [cytosol] + NH4+ [cytosol]. MAR06527, encoded by SLC12A7 or SLC12A4 or SLC12A6. Closed in the default model.
- chloride [extracellular] + 2 formate [cytosol] → chloride [cytosol] + 2 formate [extracellular]. MAR06529, encoded by SLC26A4. Closed in the default model.
- (R)-3-hydroxybutanoate [cytosol] + formate [extracellular] → (R)-3-hydroxybutanoate [extracellular] + formate [cytosol]. MAR06041, encoded by SLC16A8 or SLC16A6 or SLC16A7 or SLC16A3 or SLC16A1 or SLC16A4 or SLC16A5. PMID 12739169. MetaNetX MNXR106022. Closed in the default model.
- 2 chloride [extracellular] + formate [cytosol] → 2 chloride [cytosol] + formate [extracellular]. MAR08670, encoded by SLC26A6. MetaNetX MNXR96763.
- formate [cytosol] → formate [mitochondria]. MAR04944, encoded by SLC19A1. PMID 11300510, 16171773, 18288723, 3768436, 911815. Rhea 29682, 29679; MetaNetX MNXR99620. Closed in the default model.
- formate [cytosol] ⇌ formate [nucleus]. MAR08871, no gene assigned. Rhea 29682, 29679; MetaNetX MNXR99625.
- formate [cytosol] ⇌ formate [endoplasmic reticulum]. MAR04942, encoded by SLC19A1. PMID 11300510, 16171773, 18288723, 3768436, 911815. Rhea 29682, 29679; MetaNetX MNXR99620.
- 2 chloride [extracellular] + HCO3- [cytosol] → 2 chloride [cytosol] + HCO3- [extracellular]. MAR06532, encoded by SLC4A8 or SLC4A10 or SLC26A6. Closed in the default model.
- chloride [extracellular] + 2 HCO3- [cytosol] → chloride [cytosol] + 2 HCO3- [extracellular]. MAR06534, encoded by SLC26A8 or SLC26A7 or SLC26A2 or SLC26A9. Closed in the default model.
- chloride [extracellular] + 2 iodide [cytosol] → chloride [cytosol] + 2 iodide [extracellular]. MAR08671, encoded by SLC26A4. MetaNetX MNXR96768. Closed in the default model.
- iodide [extracellular] + Na+ [extracellular] → iodide [cytosol] + Na+ [cytosol]. MAR06989, encoded by SLC5A5. Closed in the default model.
- iodide [cytosol] → iodide [extracellular]. MAR07739, encoded by SLC5A8. MetaNetX MNXR100897. Closed in the default model.
- iodide [extracellular] + 2 Na+ [extracellular] → iodide [cytosol] + 2 Na+ [cytosol]. MAR08924, encoded by SLC5A5. MetaNetX MNXR101906.
- iodide [cytosol] → iodide [endoplasmic reticulum]. MAR06990, no gene assigned. Closed in the default model.
- alanine [extracellular] + chloride [extracellular] + 2 Na+ [extracellular] → alanine [cytosol] + chloride [cytosol] + 2 Na+ [cytosol]. MAR09591, encoded by SLC6A9 or SLC6A14. Closed in the default model.
- alanine [cytosol] + glycine [extracellular] → alanine [extracellular] + glycine [cytosol]. MAR05458, encoded by SLC7A5 or SLC7A10 or SLC3A2. PMID 14770309, 14770310. MetaNetX MNXR95691. Closed in the default model.
- alanine [extracellular] → alanine [cytosol]. MAR05077, encoded by (SLC7A8 and SLC3A2) or SLC7A2 or SLC7A5 or SLC36A1 or SLC7A10 or SLC7A1 or SLC43A1 or SLC7A7 or SLC7A3 or SLC43A2. PMID 12930836, 16288981, 911815, 10049700, 10574970, 11389679, 11557028, 11564694, 12824232, 14574404. MetaNetX MNXR95704. Closed in the default model.
- alanine [cytosol] + glutamine [extracellular] → alanine [extracellular] + glutamine [cytosol]. MAR05473, encoded by SLC7A5 or SLC7A10 or SLC3A2. PMID 14770309, 14770310. MetaNetX MNXR95689. Closed in the default model.
- alanine [extracellular] + Na+ [extracellular] → alanine [cytosol] + Na+ [cytosol]. MAR05305, encoded by SLC7A2 or SLC6A15 or SLC1A5 or SLC38A1 or SLC1A4 or SLC38A2 or SLC38A4 or SLC7A1 or SLC7A3 or SLC6A19 or SLC6A14. PMID 12845534, 10823827, 11452978, 15632147. MetaNetX MNXR95692. Closed in the default model.
- alanine [cytosol] + serine [extracellular] → alanine [extracellular] + serine [cytosol]. MAR05474, encoded by SLC7A5. PMID 14770309, 14770310. MetaNetX MNXR105516. Closed in the default model.
- alanine [extracellular] + H+ [cytosol] + 2 Na+ [extracellular] → alanine [cytosol] + H+ [extracellular] + 2 Na+ [cytosol]. MAR05307, encoded by SLC38A5 or SLC38A3. MetaNetX MNXR95705. Closed in the default model.
- alanine [cytosol] + methionine [extracellular] → alanine [extracellular] + methionine [cytosol]. MAR05475, encoded by SLC7A5. PMID 14770309, 14770310. MetaNetX MNXR105517. Closed in the default model.
- alanine [extracellular] + glycine [cytosol] + Na+ [extracellular] → alanine [cytosol] + glycine [extracellular] + Na+ [cytosol]. MAR05602, encoded by SLC7A6 or SLC7A5. PMID 14770309, 14770310. MetaNetX MNXR105629. Closed in the default model.
- alanine [cytosol] + tryptophan [extracellular] → alanine [extracellular] + tryptophan [cytosol]. MAR05476, encoded by SLC7A5. PMID 14770309, 14770310. MetaNetX MNXR105518. Closed in the default model.
- alanine [extracellular] + glutamine [cytosol] + Na+ [extracellular] → alanine [cytosol] + glutamine [extracellular] + Na+ [cytosol]. MAR05603, encoded by SLC7A6 or SLC1A5. PMID 14770309, 14770310. MetaNetX MNXR95688.
- alanine [cytosol] + phenylalanine [extracellular] → alanine [extracellular] + phenylalanine [cytosol]. MAR05477, encoded by SLC7A5. PMID 14770309, 14770310. MetaNetX MNXR105519. Closed in the default model.
- alanine [extracellular] + Na+ [extracellular] + serine [cytosol] → alanine [cytosol] + Na+ [cytosol] + serine [extracellular]. MAR05604, encoded by SLC7A6 or SLC1A5 or SLC1A4. PMID 14770309, 14770310. MetaNetX MNXR95694. Closed in the default model.
- alanine [cytosol] + tyrosine [extracellular] → alanine [extracellular] + tyrosine [cytosol]. MAR05478, encoded by SLC7A5. PMID 14770309, 14770310. MetaNetX MNXR105520. Closed in the default model.
- alanine [extracellular] + methionine [cytosol] + Na+ [extracellular] → alanine [cytosol] + methionine [extracellular] + Na+ [cytosol]. MAR05605, encoded by SLC7A6 or SLC7A5. PMID 14770309, 14770310. MetaNetX MNXR105630. Closed in the default model.
- alanine [cytosol] + cysteine [extracellular] → alanine [extracellular] + cysteine [cytosol]. MAR05479, encoded by SLC7A5. PMID 14770309, 14770310. MetaNetX MNXR105521. Closed in the default model.
- alanine [extracellular] + Na+ [extracellular] + tryptophan [cytosol] → alanine [cytosol] + Na+ [cytosol] + tryptophan [extracellular]. MAR05606, encoded by SLC7A6 or SLC7A5. PMID 14770309, 14770310. MetaNetX MNXR105631. Closed in the default model.
- alanine [cytosol] + leucine [extracellular] → alanine [extracellular] + leucine [cytosol]. MAR05480, encoded by SLC7A5. PMID 14770309, 14770310. MetaNetX MNXR105522. Closed in the default model.
- alanine [extracellular] + Na+ [extracellular] + phenylalanine [cytosol] → alanine [cytosol] + Na+ [cytosol] + phenylalanine [extracellular]. MAR05607, encoded by SLC7A6 or SLC7A5. PMID 14770309, 14770310. MetaNetX MNXR105632. Closed in the default model.
- alanine [cytosol] + proline [extracellular] → alanine [extracellular] + proline [cytosol]. MAR05481, encoded by SLC7A5. PMID 14770309, 14770310. MetaNetX MNXR105523. Closed in the default model.
- alanine [extracellular] + Na+ [extracellular] + tyrosine [cytosol] → alanine [cytosol] + Na+ [cytosol] + tyrosine [extracellular]. MAR05608, encoded by SLC7A6 or SLC7A5. PMID 14770309, 14770310. MetaNetX MNXR105633. Closed in the default model.
- alanine [cytosol] + asparagine [extracellular] → alanine [extracellular] + asparagine [cytosol]. MAR05482, encoded by SLC7A5. PMID 14770309, 14770310. MetaNetX MNXR105524. Closed in the default model.
- alanine [extracellular] + cysteine [cytosol] + Na+ [extracellular] → alanine [cytosol] + cysteine [extracellular] + Na+ [cytosol]. MAR05609, encoded by SLC7A6 or SLC1A5 or SLC1A4. PMID 14770309, 14770310. MetaNetX MNXR95683. Closed in the default model.
- alanine [cytosol] + valine [extracellular] → alanine [extracellular] + valine [cytosol]. MAR05483, encoded by SLC7A5. PMID 14770309, 14770310. MetaNetX MNXR105525. Closed in the default model.
- alanine [extracellular] + leucine [cytosol] + Na+ [extracellular] → alanine [cytosol] + leucine [extracellular] + Na+ [cytosol]. MAR05610, encoded by SLC7A6 or SLC7A5. PMID 14770309, 14770310. MetaNetX MNXR105634. Closed in the default model.
- alanine [cytosol] + threonine [extracellular] → alanine [extracellular] + threonine [cytosol]. MAR05484, encoded by SLC7A5. PMID 14770309, 14770310. MetaNetX MNXR105526. Closed in the default model.
- alanine [extracellular] + Na+ [extracellular] + proline [cytosol] → alanine [cytosol] + Na+ [cytosol] + proline [extracellular]. MAR05611, encoded by SLC7A6 or SLC7A5. PMID 14770309, 14770310. MetaNetX MNXR105635. Closed in the default model.
- alanine [cytosol] + homoserine [extracellular] → alanine [extracellular] + homoserine [cytosol]. MAR05485, encoded by SLC7A5. PMID 14770309, 14770310. MetaNetX MNXR105527. Closed in the default model.
- alanine [extracellular] + asparagine [cytosol] + Na+ [extracellular] → alanine [cytosol] + asparagine [extracellular] + Na+ [cytosol]. MAR05612, encoded by SLC7A6 or SLC1A5. PMID 14770309, 14770310. MetaNetX MNXR95680.
- alanine [cytosol] + isoleucine [extracellular] → alanine [extracellular] + isoleucine [cytosol]. MAR05486, encoded by SLC7A5. PMID 14770309, 14770310. MetaNetX MNXR105528. Closed in the default model.
- alanine [extracellular] + Na+ [extracellular] + valine [cytosol] → alanine [cytosol] + Na+ [cytosol] + valine [extracellular]. MAR05613, encoded by SLC7A6 or SLC7A5. PMID 14770309, 14770310. MetaNetX MNXR105636. Closed in the default model.
- alanine [cytosol] + glycine [extracellular] + Na+ [extracellular] → alanine [extracellular] + glycine [cytosol] + Na+ [cytosol]. MAR05587, encoded by SLC7A6 or SLC7A5. PMID 14770309, 14770310. MetaNetX MNXR105614. Closed in the default model.
- alanine [extracellular] + Na+ [extracellular] + threonine [cytosol] → alanine [cytosol] + Na+ [cytosol] + threonine [extracellular]. MAR05614, encoded by SLC7A6 or SLC1A5 or SLC1A4. PMID 14770309, 14770310. MetaNetX MNXR95700. Closed in the default model.
- alanine [cytosol] + glutamine [extracellular] + Na+ [extracellular] → alanine [extracellular] + glutamine [cytosol] + Na+ [cytosol]. MAR05618, encoded by SLC7A6 or SLC1A5. PMID 14770309, 14770310. MetaNetX MNXR100246.
- alanine [extracellular] + homoserine [cytosol] + Na+ [extracellular] → alanine [cytosol] + homoserine [extracellular] + Na+ [cytosol]. MAR05615, encoded by SLC7A6 or SLC7A5. PMID 14770309, 14770310. MetaNetX MNXR105637. Closed in the default model.
- alanine [cytosol] + Na+ [extracellular] + serine [extracellular] → alanine [extracellular] + Na+ [cytosol] + serine [cytosol]. MAR05633, encoded by SLC7A6 or SLC1A5 or SLC1A4. PMID 14770309, 14770310. MetaNetX MNXR104330. Closed in the default model.
- alanine [extracellular] + isoleucine [cytosol] + Na+ [extracellular] → alanine [cytosol] + isoleucine [extracellular] + Na+ [cytosol]. MAR05616, encoded by SLC7A6 or SLC7A5. PMID 14770309, 14770310. MetaNetX MNXR105638. Closed in the default model.
- alanine [cytosol] + methionine [extracellular] + Na+ [extracellular] → alanine [extracellular] + methionine [cytosol] + Na+ [cytosol]. MAR05648, encoded by SLC7A6 or SLC7A5. PMID 14770309, 14770310. MetaNetX MNXR105660. Closed in the default model.
- alanine [extracellular] + lysine [cytosol] + Na+ [extracellular] → alanine [cytosol] + lysine [extracellular] + Na+ [cytosol]. MAR05832, encoded by SLC7A6. PMID 14770309, 14770310. MetaNetX MNXR105829.
- alanine [cytosol] + Na+ [extracellular] + tryptophan [extracellular] → alanine [extracellular] + Na+ [cytosol] + tryptophan [cytosol]. MAR05663, encoded by SLC7A6 or SLC7A5. PMID 14770309, 14770310. MetaNetX MNXR105675. Closed in the default model.
- alanine [extracellular] + arginine [cytosol] + Na+ [extracellular] → alanine [cytosol] + arginine [extracellular] + Na+ [cytosol]. MAR05833, encoded by SLC7A6. PMID 14770309, 14770310. MetaNetX MNXR105830.
- alanine [cytosol] + Na+ [extracellular] + phenylalanine [extracellular] → alanine [extracellular] + Na+ [cytosol] + phenylalanine [cytosol]. MAR05678, encoded by SLC7A6. PMID 14770309, 14770310. MetaNetX MNXR105690.
- alanine [extracellular] + Na+ [extracellular] + ornithine [cytosol] → alanine [cytosol] + Na+ [cytosol] + ornithine [extracellular]. MAR05834, encoded by SLC7A6. PMID 14770309, 14770310. MetaNetX MNXR105831.
- alanine [cytosol] + Na+ [extracellular] + tyrosine [extracellular] → alanine [extracellular] + Na+ [cytosol] + tyrosine [cytosol]. MAR05693, encoded by SLC7A6. PMID 14770309, 14770310. MetaNetX MNXR105705.
- alanine [extracellular] + histidine [cytosol] + Na+ [extracellular] → alanine [cytosol] + histidine [extracellular] + Na+ [cytosol]. MAR05835, encoded by SLC7A6. PMID 14770309, 14770310. MetaNetX MNXR105832.
- alanine [cytosol] + cysteine [extracellular] + Na+ [extracellular] → alanine [extracellular] + cysteine [cytosol] + Na+ [cytosol]. MAR05708, encoded by SLC7A6 or SLC1A5 or SLC1A4. PMID 14770309, 14770310. MetaNetX MNXR96987. Closed in the default model.
- alanine [extracellular] + citrulline [cytosol] + Na+ [extracellular] → alanine [cytosol] + citrulline [extracellular] + Na+ [cytosol]. MAR05836, encoded by SLC7A6. PMID 14770309, 14770310. MetaNetX MNXR105833.
- alanine [cytosol] + leucine [extracellular] + Na+ [extracellular] → alanine [extracellular] + leucine [cytosol] + Na+ [cytosol]. MAR05723, encoded by SLC7A6. PMID 14770309, 14770310. MetaNetX MNXR105730.
- alanine [extracellular] + H+ [extracellular] → alanine [cytosol] + H+ [cytosol]. MAR06372, encoded by SLC36A1 or SLC36A4 or SLC36A3 or SLC36A2. PMID 12748860. MetaNetX MNXR95704. Closed in the default model.
- alanine [cytosol] + Na+ [extracellular] + proline [extracellular] → alanine [extracellular] + Na+ [cytosol] + proline [cytosol]. MAR05738, encoded by SLC7A6. PMID 14770309, 14770310. MetaNetX MNXR105745.
- alanine [extracellular] + H+ [cytosol] + Na+ [extracellular] → alanine [cytosol] + H+ [extracellular] + Na+ [cytosol]. MAR09605, encoded by SLC38A5. Closed in the default model.
- alanine [cytosol] + asparagine [extracellular] + Na+ [extracellular] → alanine [extracellular] + asparagine [cytosol] + Na+ [cytosol]. MAR05753, encoded by SLC7A6 or SLC1A5. PMID 14770309, 14770310. MetaNetX MNXR96052.
- alanine [extracellular] + arginine [cytosol] + H+ [extracellular] → alanine [cytosol] + arginine [extracellular] + H+ [cytosol]. Transport of Alanine by Y+Lat1 Or Y+Lat2 with Symporter of H, encoded by (SLC7A6 and SLC3A2) or (SLC7A7 and SLC3A2). PMID 11546643, 18195088. MetaNetX MNXR95707.
- alanine [cytosol] + Na+ [extracellular] + valine [extracellular] → alanine [extracellular] + Na+ [cytosol] + valine [cytosol]. MAR05768, encoded by SLC7A6. PMID 14770309, 14770310. MetaNetX MNXR105770.
- alanine [extracellular] + Na+ [extracellular] + trans-4-hydroxy-L-proline [cytosol] → alanine [cytosol] + Na+ [cytosol] + trans-4-hydroxy-L-proline [extracellular]. Transport of Hydroxy-Proline, encoded by SLC1A4. PMID 14502423, 17475673. MetaNetX MNXR95021.
- alanine [cytosol] + Na+ [extracellular] + threonine [extracellular] → alanine [extracellular] + Na+ [cytosol] + threonine [cytosol]. MAR05783, encoded by SLC7A6 or SLC1A5 or SLC1A4. PMID 14770309, 14770310. MetaNetX MNXR104835. Closed in the default model.
- alanine [extracellular] + chloride [extracellular] + Na+ [extracellular] → alanine [cytosol] + chloride [cytosol] + Na+ [cytosol]. Alanine Transport by B0At3, encoded by CLTRN and SLC6A18. Closed in the default model.
- alanine [cytosol] + homoserine [extracellular] + Na+ [extracellular] → alanine [extracellular] + homoserine [cytosol] + Na+ [cytosol]. MAR05798, encoded by SLC7A6. PMID 14770309, 14770310. MetaNetX MNXR105795.
- homoserine [cytosol] → homoserine [extracellular]. MAR05441, encoded by SLC43A1. PMID 12930836, 16288981, 911815, 10049700, 10574970, 11389679, 11557028, 11564694, 12824232, 14574404. MetaNetX MNXR100678. Closed in the default model.
- glycine [cytosol] + homoserine [extracellular] → glycine [extracellular] + homoserine [cytosol]. MAR05471, encoded by SLC7A5. PMID 14770309, 14770310. MetaNetX MNXR105514. Closed in the default model.
- glycine [extracellular] → glycine [cytosol]. MAR05076, encoded by (SLC7A8 and SLC3A2) or SLC7A2 or SLC7A5 or SLC36A1 or SLC7A10 or SLC7A1 or SLC43A1 or SLC7A7 or SLC6A18 or SLC7A3 or SLC43A2. PMID 12930836, 16288981, 911815, 10049700, 10574970, 11389679, 11557028, 11564694, 12824232, 14574404. MetaNetX MNXR100368. Closed in the default model.
- glycine [cytosol] + serine [extracellular] → glycine [extracellular] + serine [cytosol]. MAR05460, encoded by SLC7A5 or SLC7A10 or SLC3A2. PMID 14770309, 14770310. MetaNetX MNXR104342. Closed in the default model.
- glycine [extracellular] + Na+ [extracellular] → glycine [cytosol] + Na+ [cytosol]. MAR05320, encoded by SLC38A1 or SLC38A2 or SLC38A4 or SLC6A19 or SLC6A14. PMID 12845534, 10823827, 11452978, 15632147. MetaNetX MNXR100351. Closed in the default model.
- glycine [cytosol] + methionine [extracellular] → glycine [extracellular] + methionine [cytosol]. MAR05461, encoded by SLC7A5. PMID 14770309, 14770310. MetaNetX MNXR105506. Closed in the default model.
- glutamine [cytosol] + glycine [extracellular] → glutamine [extracellular] + glycine [cytosol]. MAR05459, encoded by SLC7A5. PMID 14770309, 14770310. MetaNetX MNXR105505. Closed in the default model.
- glutamine [extracellular] + Na+ [extracellular] → glutamine [cytosol] + Na+ [cytosol]. MAR05308, encoded by SLC6A15 or SLC1A5 or SLC38A1 or SLC38A2 or SLC38A4 or SLC6A19 or SLC6A14. PMID 12845534, 10823827, 11452978, 15632147. MetaNetX MNXR100261. Closed in the default model.
- glutamine [cytosol] → glutamine [extracellular]. MAR05078, encoded by (SLC7A8 and SLC3A2) or SLC7A2 or SLC7A5 or SLC36A1 or SLC7A1 or SLC43A1 or SLC7A7 or SLC7A3 or SLC43A2. PMID 12930836, 16288981, 911815, 10049700, 10574970, 11389679, 11557028, 11564694, 12824232, 14574404. MetaNetX MNXR100259. Closed in the default model.
- glutamine [extracellular] + H+ [cytosol] + 2 Na+ [extracellular] → glutamine [cytosol] + H+ [extracellular] + 2 Na+ [cytosol]. MAR05310, encoded by SLC38A5 or SLC38A3. MetaNetX MNXR100263. Closed in the default model.
- glutamine [cytosol] + serine [extracellular] → glutamine [extracellular] + serine [cytosol]. MAR05487, encoded by SLC7A5 or SLC7A10 or SLC3A2. PMID 14770309, 14770310. MetaNetX MNXR104341. Closed in the default model.
- cysteine [cytosol] + glutamine [extracellular] ⇌ cysteine [extracellular] + glutamine [cytosol]. MAR05492, encoded by (SLC7A10 and SLC3A2) or (SLC7A5 and SLC3A2). PMID 14770309, 14770310. MetaNetX MNXR97000.
- cysteine [extracellular] → cysteine [cytosol]. MAR05084, encoded by (SLC7A8 and SLC3A2) or SLC7A2 or SLC7A5 or SLC36A1 or SLC7A10 or SLC7A1 or SLC43A1 or SLC7A7 or SLC7A3 or SLC43A2. PMID 12930836, 16288981, 911815, 10049700, 10574970, 11389679, 11557028, 11564694, 12824232, 14574404. MetaNetX MNXR97029. Closed in the default model.
- cysteine [cytosol] + glycine [extracellular] → cysteine [extracellular] + glycine [cytosol]. MAR05465, encoded by (SLC7A8 and SLC3A2) or SLC7A5. PMID 14770309, 14770310. MetaNetX MNXR97001. Closed in the default model.
- cysteine [extracellular] + leucine [cytosol] → cysteine [cytosol] + leucine [extracellular]. MAR05550, encoded by SLC7A9 and SLC3A1. PMID 14770309, 14770310. MetaNetX MNXR105581. Closed in the default model.
- cysteine [cytosol] + serine [extracellular] → cysteine [extracellular] + serine [cytosol]. MAR05504, encoded by SLC7A5. PMID 14770309, 14770310. MetaNetX MNXR105543. Closed in the default model.
- asparagine [cytosol] + cysteine [extracellular] → asparagine [extracellular] + cysteine [cytosol]. MAR05552, encoded by SLC7A5. PMID 14770309, 14770310. MetaNetX MNXR105583. Closed in the default model.
- asparagine [extracellular] → asparagine [cytosol]. MAR05088, encoded by (SLC7A8 and SLC3A2) or SLC7A2 or SLC7A5 or SLC36A1 or SLC7A1 or SLC43A1 or SLC7A7 or SLC7A3 or SLC43A2. PMID 12930836, 16288981, 911815, 10049700, 10574970, 11389679, 11557028, 11564694, 12824232, 14574404. MetaNetX MNXR96069. Closed in the default model.
- asparagine [cytosol] + glycine [extracellular] → asparagine [extracellular] + glycine [cytosol]. MAR05468, encoded by SLC7A5. PMID 14770309, 14770310. MetaNetX MNXR105512. Closed in the default model.
- asparagine [extracellular] + Na+ [extracellular] → asparagine [cytosol] + Na+ [cytosol]. MAR05311, encoded by SLC6A15 or SLC38A1 or SLC38A2 or SLC38A4 or SLC6A14. PMID 12845534, 10823827, 11452978, 15632147. MetaNetX MNXR96057. Closed in the default model.
- asparagine [cytosol] + glutamine [extracellular] → asparagine [extracellular] + glutamine [cytosol]. MAR05495, encoded by SLC7A5. PMID 14770309, 14770310. MetaNetX MNXR105535. Closed in the default model.
- asparagine [extracellular] + H+ [cytosol] + 2 Na+ [extracellular] → asparagine [cytosol] + H+ [extracellular] + 2 Na+ [cytosol]. MAR05313, encoded by SLC38A5 or SLC38A3. MetaNetX MNXR96068. Closed in the default model.
- asparagine [cytosol] + serine [extracellular] → asparagine [extracellular] + serine [cytosol]. MAR05507, encoded by SLC7A5. PMID 14770309, 14770310. MetaNetX MNXR105546. Closed in the default model.
- asparagine [extracellular] + glycine [cytosol] + Na+ [extracellular] → asparagine [cytosol] + glycine [extracellular] + Na+ [cytosol]. MAR05752, encoded by SLC7A6. PMID 14770309, 14770310. MetaNetX MNXR105759.
- asparagine [cytosol] + methionine [extracellular] → asparagine [extracellular] + methionine [cytosol]. MAR05518, encoded by SLC7A5. PMID 14770309, 14770310. MetaNetX MNXR105556. Closed in the default model.
- asparagine [extracellular] + glutamine [cytosol] + Na+ [extracellular] → asparagine [cytosol] + glutamine [extracellular] + Na+ [cytosol]. MAR05754, encoded by SLC7A6 or SLC1A5. PMID 14770309, 14770310. MetaNetX MNXR96055.
- asparagine [cytosol] + tryptophan [extracellular] → asparagine [extracellular] + tryptophan [cytosol]. MAR05528, encoded by SLC7A5 or ABCA1. PMID 14770309, 14770310. MetaNetX MNXR105566. Closed in the default model.
- asparagine [extracellular] + Na+ [extracellular] + serine [cytosol] → asparagine [cytosol] + Na+ [cytosol] + serine [extracellular]. MAR05755, encoded by SLC7A6 or SLC1A5. PMID 14770309, 14770310. MetaNetX MNXR96061.
- asparagine [cytosol] + phenylalanine [extracellular] → asparagine [extracellular] + phenylalanine [cytosol]. MAR05537, encoded by SLC7A5 or ABCA1. PMID 14770309, 14770310. MetaNetX MNXR96058. Closed in the default model.
- asparagine [extracellular] + methionine [cytosol] + Na+ [extracellular] → asparagine [cytosol] + methionine [extracellular] + Na+ [cytosol]. MAR05756, encoded by SLC7A6. PMID 14770309, 14770310. MetaNetX MNXR105760.
- asparagine [cytosol] + tyrosine [extracellular] → asparagine [extracellular] + tyrosine [cytosol]. MAR05545, encoded by SLC7A5. PMID 14770309, 14770310. MetaNetX MNXR105576. Closed in the default model.
- asparagine [extracellular] + Na+ [extracellular] + tryptophan [cytosol] → asparagine [cytosol] + Na+ [cytosol] + tryptophan [extracellular]. MAR05757, encoded by SLC7A6. PMID 14770309, 14770310. MetaNetX MNXR105761.
- asparagine [cytosol] + leucine [extracellular] → asparagine [extracellular] + leucine [cytosol]. MAR05558, encoded by SLC7A5. PMID 14770309, 14770310. MetaNetX MNXR105589. Closed in the default model.
- asparagine [extracellular] + Na+ [extracellular] + phenylalanine [cytosol] → asparagine [cytosol] + Na+ [cytosol] + phenylalanine [extracellular]. MAR05758, encoded by SLC7A6. PMID 14770309, 14770310. MetaNetX MNXR105762.
- asparagine [cytosol] + proline [extracellular] → asparagine [extracellular] + proline [cytosol]. MAR05563, encoded by SLC7A5. PMID 14770309, 14770310. MetaNetX MNXR105592. Closed in the default model.
- asparagine [extracellular] + Na+ [extracellular] + tyrosine [cytosol] → asparagine [cytosol] + Na+ [cytosol] + tyrosine [extracellular]. MAR05759, encoded by SLC7A6. PMID 14770309, 14770310. MetaNetX MNXR105763.
- asparagine [cytosol] + valine [extracellular] → asparagine [extracellular] + valine [cytosol]. MAR05568, encoded by SLC7A5. PMID 14770309, 14770310. MetaNetX MNXR105597. Closed in the default model.
- asparagine [extracellular] + cysteine [cytosol] + Na+ [extracellular] → asparagine [cytosol] + cysteine [extracellular] + Na+ [cytosol]. MAR05760, encoded by SLC7A6 or SLC1A5. PMID 14770309, 14770310. MetaNetX MNXR96054.
- asparagine [cytosol] + threonine [extracellular] → asparagine [extracellular] + threonine [cytosol]. MAR05569, encoded by SLC7A5. PMID 14770309, 14770310. MetaNetX MNXR105598. Closed in the default model.
- asparagine [extracellular] + leucine [cytosol] + Na+ [extracellular] → asparagine [cytosol] + leucine [extracellular] + Na+ [cytosol]. MAR05761, encoded by SLC7A6. PMID 14770309, 14770310. MetaNetX MNXR105764.
- asparagine [cytosol] + homoserine [extracellular] → asparagine [extracellular] + homoserine [cytosol]. MAR05570, encoded by SLC7A5. PMID 14770309, 14770310. MetaNetX MNXR105599. Closed in the default model.
- asparagine [extracellular] + Na+ [extracellular] + proline [cytosol] → asparagine [cytosol] + Na+ [cytosol] + proline [extracellular]. MAR05762, encoded by SLC7A6. PMID 14770309, 14770310. MetaNetX MNXR105765.
- asparagine [cytosol] + isoleucine [extracellular] → asparagine [extracellular] + isoleucine [cytosol]. MAR05571, encoded by SLC7A5. PMID 14770309, 14770310. MetaNetX MNXR105600. Closed in the default model.
- asparagine [extracellular] + Na+ [extracellular] + valine [cytosol] → asparagine [cytosol] + Na+ [cytosol] + valine [extracellular]. MAR05763, encoded by SLC7A6. PMID 14770309, 14770310. MetaNetX MNXR105766.
- asparagine [cytosol] + glycine [extracellular] + Na+ [extracellular] → asparagine [extracellular] + glycine [cytosol] + Na+ [cytosol]. MAR05597, encoded by SLC7A6 or SLC7A5. PMID 14770309, 14770310. MetaNetX MNXR105624. Closed in the default model.
- asparagine [extracellular] + Na+ [extracellular] + threonine [cytosol] → asparagine [cytosol] + Na+ [cytosol] + threonine [extracellular]. MAR05764, encoded by SLC7A6 or SLC1A5. PMID 14770309, 14770310. MetaNetX MNXR96062.
- asparagine [cytosol] + glutamine [extracellular] + Na+ [extracellular] → asparagine [extracellular] + glutamine [cytosol] + Na+ [cytosol]. MAR05627, encoded by SLC7A6 or SLC1A5. PMID 14770309, 14770310. MetaNetX MNXR100247.
- asparagine [extracellular] + homoserine [cytosol] + Na+ [extracellular] → asparagine [cytosol] + homoserine [extracellular] + Na+ [cytosol]. MAR05765, encoded by SLC7A6. PMID 14770309, 14770310. MetaNetX MNXR105767.
- asparagine [cytosol] + Na+ [extracellular] + serine [extracellular] → asparagine [extracellular] + Na+ [cytosol] + serine [cytosol]. MAR05642, encoded by SLC7A6 or SLC1A5. PMID 14770309, 14770310. MetaNetX MNXR104331.
- asparagine [extracellular] + isoleucine [cytosol] + Na+ [extracellular] → asparagine [cytosol] + isoleucine [extracellular] + Na+ [cytosol]. MAR05766, encoded by SLC7A6. PMID 14770309, 14770310. MetaNetX MNXR105768.
- asparagine [cytosol] + methionine [extracellular] + Na+ [extracellular] → asparagine [extracellular] + methionine [cytosol] + Na+ [cytosol]. MAR05657, encoded by SLC7A6 or SLC7A5. PMID 14770309, 14770310. MetaNetX MNXR105669. Closed in the default model.
- asparagine [extracellular] + lysine [cytosol] + Na+ [extracellular] → asparagine [cytosol] + lysine [extracellular] + Na+ [cytosol]. MAR05882, encoded by SLC7A6. PMID 14770309, 14770310. MetaNetX MNXR105878.
- asparagine [cytosol] + Na+ [extracellular] + tryptophan [extracellular] → asparagine [extracellular] + Na+ [cytosol] + tryptophan [cytosol]. MAR05672, encoded by SLC7A6 or SLC7A5. PMID 14770309, 14770310. MetaNetX MNXR105684. Closed in the default model.
- arginine [cytosol] + asparagine [extracellular] + Na+ [extracellular] → arginine [extracellular] + asparagine [cytosol] + Na+ [cytosol]. MAR05883, encoded by SLC7A6. PMID 14770309, 14770310. MetaNetX MNXR105879.
- arginine [extracellular] → arginine [cytosol]. MAR05068, encoded by SLC7A2 or SLC38A4 or SLC7A1 or SLC7A3. PMID 17466261, 7718542, 10049700, 10072483, 10391915, 10574970, 11004451, 11311135, 11389679, 11557028, 11564694, 11742812, 11827462, 12117417, 12824232, 14574404, 14770310, 7690540, 9751058, 9759917, 12883891, 16288981, 1904693, 4424190, 6432599, 9868191, 15465786, 16082501. MetaNetX MNXR95951. Closed in the default model.
- arginine [cytosol] + lysine [extracellular] → arginine [extracellular] + lysine [cytosol]. MAR05578, encoded by SLC7A6 or SLC7A5 or SLC3A2. PMID 14770309, 14770310. MetaNetX MNXR95944. Closed in the default model.
- arginine [extracellular] + glycine [cytosol] → arginine [cytosol] + glycine [extracellular]. MAR05923, encoded by SLC7A9 and SLC7A6 and SLC3A1. PMID 14770309, 14770310. MetaNetX MNXR105919.
- arginine [cytosol] + ornithine [extracellular] → arginine [extracellular] + ornithine [cytosol]. MAR05582, encoded by SLC7A6 or SLC7A5. PMID 14770309, 14770310. MetaNetX MNXR95946. Closed in the default model.
- alanine [cytosol] + arginine [extracellular] → alanine [extracellular] + arginine [cytosol]. MAR05924, encoded by SLC7A9 and SLC7A6 and SLC3A1. PMID 14770309, 14770310. MetaNetX MNXR105920.
- arginine [cytosol] + histidine [extracellular] → arginine [extracellular] + histidine [cytosol]. MAR05583, encoded by SLC7A6 or SLC7A5. PMID 14770309, 14770310. MetaNetX MNXR105610. Closed in the default model.
- arginine [extracellular] + glutamine [cytosol] → arginine [cytosol] + glutamine [extracellular]. MAR05925, encoded by SLC7A9 and SLC7A6 and SLC3A1. PMID 14770309, 14770310. MetaNetX MNXR105921.
- arginine [cytosol] + citrulline [extracellular] → arginine [extracellular] + citrulline [cytosol]. MAR05584, encoded by SLC7A6 or SLC7A5. PMID 14770309, 14770310. MetaNetX MNXR105611. Closed in the default model.
- arginine [extracellular] + serine [cytosol] → arginine [cytosol] + serine [extracellular]. MAR05926, encoded by SLC7A9 and SLC7A6 and SLC3A1. PMID 14770309, 14770310. MetaNetX MNXR105922.
- arginine [cytosol] + glycine [extracellular] + Na+ [extracellular] → arginine [extracellular] + glycine [cytosol] + Na+ [cytosol]. MAR05828, encoded by SLC7A6. PMID 14770309, 14770310. MetaNetX MNXR105825.